Lipopolysaccharide biosynthesis in Slackia isoflavoniconvertens
Subsystem of 572010.4 (emmamglass/ProbioticsAndWomensHealth), a genome-scale metabolic model of Slackia isoflavoniconvertens. It holds 3 reactions and 3 genes.
The model file names no subsystems; reactions are grouped by the subsystem or pathway that their identifiers have in BiGG, VMH, KEGG or MetaCyc, so a group may be only a fragment of its pathway.
Identifiers like bacc:BRDCF_p905 are KEGG genes, often of other species, which seem to stand in for this genome's matching genes.

- UDP-2,3-bis(3-hydroxytetradecanoyl)glucosamine + Lipid X ⇌ Lipid A disaccharide + UDP in the cytosol. Udp-2,3-Bis(3-Hydroxytetradecanoyl)Glucosamine:2,3-Bis-(3-Hydroxytetradecanoyl)-Alpha-D-Glucosaminyl-1-Phosphate 2,3-Bis(3-Hydroxytetradecanoyl)-Glucosaminyltransferase (EC 2.4.1.182), encoded by bacc:BRDCF_p905.
- 3-Deoxy-D-manno-octulosonate8-phosphate + H2O → KDO + Phosphate in the cytosol. 3-Deoxy-Manno-Octulosonate-8-Phosphatase (EC 3.1.3.45), encoded by era:ERE_05920.
- CTP + KDO → CMP-KDO + PPi + H+ in the cytosol. CTP:3-deoxy-D-manno-octulosonate cytidylyltransferase (EC 2.7.7.38), encoded by lyj:FKV23_08795.